One subsystem of ModelinRefCondition_rib_D_c (bgoli/cbmpy-dev), a genome-scale metabolic model of an organism or community that the file does not name: 13 reactions.
The model file names no subsystems; reactions are grouped by the subsystem or pathway that their identifiers have in BiGG, VMH, KEGG or MetaCyc, so a group may be only a fragment of its pathway.

1. Geranylgeranyl-diphosphate_geranylgeranyl-diphosphate geranylgeranyltransferase, EC 2.5.1.32, 2.5.1.99
   2 Geranylgeranyl diphosphate -> Diphosphate + Prephytoene diphosphate  (cytosol)

2. prephytoene diphosphate_geranylgeranyl-diphosphategeranylgeranyltransferase
   Prephytoene diphosphate -> Diphosphate + Phytoene  (cytosol)

3. Phytoene dehydrogenase
   NAD+ + Phytoene -> H+ + NADH + Phytofluene  (cytosol)

4. Phytofluene dehydrogenase(2)
   NADP+ + Phytofluene -> H+ + NADPH + zeta-Carotene  (cytosol)

5. zeta-carotene desaturase
   H+ + O2 + NADPH + zeta-Carotene -> 2 H2O + NADP+ + Neurosporene  (cytosol)

6. zeta-carotene desaturase(2)
   H+ + O2 + NADPH + Neurosporene -> 2 H2O + NADP+ + Lycopene  (cytosol)

7. Lycopene cyclase, EC 5.5.1.19
   Lycopene -> gamma-Carotene  (cytosol)

8. gamma carotene bcyclase, EC 5.5.1.19
   gamma-Carotene -> beta-Carotene  (cytosol)

9. beta-carotene ketolase, EC 1.13.99, 1.14.99
   O2 + beta-Carotene -> H2O + Echinenone  (cytosol)

10. beta-carotene hydroxylase
   H+ + O2 + NADPH + beta-Carotene -> H2O + NADP+ + beta-Cryptoxanthin  (cytosol)

11. beta-carotene hydroxylase
   H+ + O2 + NADPH + beta-Cryptoxanthin -> H2O + NADP+ + Zeaxanthin  (cytosol)

12. Phytofluene dehydrogenase
   NAD+ + Phytofluene -> H+ + NADH + zeta-Carotene  (cytosol)

13. Phytoene dehydrogenase(2)
   NADP+ + Phytoene -> H+ + NADPH + Phytofluene  (cytosol)

Subsystem: Carotenoid biosynthesis